AGORA2 Fusobacterium nucleatum subsp vincentii 3 1 27: Pentose phosphate pathway
Organism: Fusobacterium nucleatum subsp vincentii 3 1 27
8 reactions and 7 genes.

- ATP + alpha-D-Ribose 5-phosphate <=> AMP + proton + 5-Phospho-alpha-D-ribose 1-diphosphate in the cytosol. Phosphoribosylpyrophosphate Synthetase (EC 2.7.6.1), encoded by 469602.3.peg.165. MetaNetX MNXR103215.
- alpha-D-Ribose 5-phosphate <=> D-ribulose 5-phosphate(2-) in the cytosol. Ribose-5-Phosphate Isomerase (EC 5.3.1.6), encoded by 469602.3.peg.416. MetaNetX MNXR104084.
- D-ribulose 5-phosphate(2-) <=> D-xylulose 5-phosphate(2-) in the cytosol. Ribulose 5-Phosphate 3-Epimerase (EC 5.1.3.1), encoded by 469602.3.peg.1274. KEGG R01529; MetaNetX MNXR104083.
- alpha-D-Ribose 5-phosphate + D-xylulose 5-phosphate(2-) <=> Glyceraldehyde 3-phosphate + Sedoheptulose 7-phosphate in the cytosol. Transketolase (EC 2.2.1.1), encoded by 469602.3.peg.1827 and 469602.3.peg.1828. MetaNetX MNXR104868.
- Glyceraldehyde 3-phosphate + Sedoheptulose 7-phosphate <=> D-Erythrose 4-phosphate + D-Fructose 6-phosphate in the cytosol. Transaldolase (EC 2.2.1.2), no gene assigned. KEGG R01827; MetaNetX MNXR104715.
- Sedoheptulose 1,7-bisphosphate <=> Dihydroxyacetone phosphate + D-Erythrose 4-phosphate in the cytosol. Sedoheptulose 1,7-bisphosphate D-glyceraldehyde-3-phosphate-lyase (EC 4.1.2.13), encoded by 469602.3.peg.1872. MetaNetX MNXR2186.
- D-Erythrose 4-phosphate + D-xylulose 5-phosphate(2-) <=> D-Fructose 6-phosphate + Glyceraldehyde 3-phosphate in the cytosol. Transketolase (EC 2.2.1.1), encoded by 469602.3.peg.1827 and 469602.3.peg.1828. KEGG R01830; MetaNetX MNXR104869.
- ATP + Sedoheptulose 7-phosphate => ADP + proton + Sedoheptulose 1,7-bisphosphate in the cytosol. ATPSedoheptulose 7-phosphate 1-phosphotransferase (EC 2.7.1.11), encoded by 469602.3.peg.1971. MetaNetX MNXR4174.